A KEGG organism pathway
Organism: Streptococcus pyogenes SSI-1 (serotype M3) (Prokaryotes > Bacteria > Bacilli > Streptococcus)
Projected from a reference pathway through KEGG orthologs, so not all of it need apply to this organism.

[Reaction sequence 1]
1. D-Glucose 1-phosphate => dTDP-glucose. dTTP + D-Glucose 1-phosphate <=> Diphosphate + dTDP-glucose (R02328, EC 2.7.7.24). Catalysed by glucose-1-phosphate thymidylyltransferase: SPs1206.
2. dTDP-glucose => dTDP-4-oxo-6-deoxy-D-glucose. dTDP-glucose <=> dTDP-4-oxo-6-deoxy-D-glucose + H2O (R06513, EC 4.2.1.46). Catalysed by dTDP-glucose 4,6-dehydratase: SPs1204.
3. dTDP-4-oxo-6-deoxy-D-glucose <=> dTDP-4-dehydro-beta-L-rhamnose (R06514, EC 5.1.3.13). Catalysed by dTDP-4-dehydrorhamnose 3,5-epimerase: SPs1205.
4. dTDP-4-dehydro-beta-L-rhamnose => dTDP-L-rhamnose. dTDP-L-rhamnose + NADP+ <=> dTDP-4-dehydro-beta-L-rhamnose + NADPH + H+ (R02777, EC 1.1.1.133). Catalysed by dTDP-4-dehydrorhamnose reductase: SPs1333.

[Further reactions]
  UDP-glucose => UDP-glucuronate. UDP-glucose + H2O + 2 NAD+ <=> UDP-glucuronate + 2 NADH + 2 H+ (R00286, EC 1.1.1.22). Catalysed by UDPglucose 6-dehydrogenase: SPs1468, SPs1848.
  N-Acetylneuraminate => N-Acetyl-D-mannosamine. N-Acetylneuraminate <=> N-Acetyl-D-mannosamine + Pyruvate (R01811, EC 4.1.3.3). Catalysed by N-acetylneuraminate lyase: SPs0190.
  D-Glucose 1-phosphate <=> UDP-glucose. UTP + D-Glucose 1-phosphate <=> Diphosphate + UDP-glucose (R00289, EC 2.7.7.9). Catalysed by UTP--glucose-1-phosphate uridylyltransferase: SPs0166, SPs1849.
  N-Acetyl-alpha-D-glucosamine 1-phosphate => UDP-N-acetyl-alpha-D-glucosamine. UTP + N-Acetyl-alpha-D-glucosamine 1-phosphate <=> Diphosphate + UDP-N-acetyl-alpha-D-glucosamine (R00416, EC 2.7.7.23). Catalysed by bifunctional UDP-N-acetylglucosamine pyrophosphorylase / glucosamine-1-phosphate N-acetyltransferase: SPs1545.

Name of this pathway: O-Antigen nucleotide sugar biosynthesis - Streptococcus pyogenes SSI-1 (serotype M3)
KEGG pathway sps00541
Class: Metabolism > Glycan biosynthesis and metabolism

[Modules complete in this genome]
  dTDP-L-Rha biosynthesis, Glc-1P => dTDP-L-Rha (M00793)
